KBase model GCF_000212415.1: Inorganic Ion Transport and Metabolism
Organism: Treponema brennaborense DSM 12168
7 reactions and 11 genes.
The model file names no subsystems; reactions are grouped by the subsystem or pathway that their identifiers have in BiGG, VMH, KEGG or MetaCyc, so a group may be only a fragment of its pathway.

1. Cadmium-translocating P-type ATPase, EC 3.6.3.3, 3.6.3.46, 3.A.3.-.-
   H2O [cytosol] + ATP [cytosol] + Cd2+ [cytosol] => ADP [cytosol] + Phosphate [cytosol] + H+ [cytosol] + Cd2+ [extracellular space]
   Genes: TREBR_RS09605 and TREBR_RS10670

2. iron (II) transport via ABC system
   H2O [cytosol] + ATP [cytosol] + Fe2+ [extracellular space] => ADP [cytosol] + Phosphate [cytosol] + H+ [cytosol] + Fe2+ [cytosol]
   Genes: TREBR_RS06240

3. phosphate-transporting ATPase, EC 3.6.3.27, 3.A.1.7.-, 7.3.2.1
   H2O [cytosol] + ATP [cytosol] + Phosphate [extracellular space] <=> ADP [cytosol] + 2 Phosphate [cytosol] + H+ [cytosol]
   Genes: TREBR_RS03585 and TREBR_RS13350 and TREBR_RS00835 and TREBR_RS00815

4. zinc transport via ABC system, EC 3.A.1.15.-, 7.2.2.s
   H2O [cytosol] + ATP [cytosol] + Zn2+ [extracellular space] => ADP [cytosol] + Phosphate [cytosol] + Zn2+ [cytosol] + H+ [cytosol]
   Genes: TREBR_RS09010 and TREBR_RS06395 and TREBR_RS06390 and TREBR_RS06400

5. ATP phosphohydrolase (ferric-ion-transporting), EC 3.6.3.30, 7.2.2.e
   H2O [cytosol] + ATP [cytosol] + fe3 [extracellular space] => ADP [cytosol] + Phosphate [cytosol] + H+ [cytosol] + fe3 [cytosol]

6. Mercury (Hg+2) ABC transporter
   H2O [cytosol] + ATP [cytosol] + Hg2+ [cytosol] => ADP [cytosol] + Phosphate [cytosol] + H+ [cytosol] + Hg2+ [extracellular space]
   Genes: TREBR_RS09605 and TREBR_RS10670

7. Hydrogen sulfide oxidation
   Sulfate + H+ => 2 O2 + H2S  (cytosol)

Genes: TREBR_RS09605, TREBR_RS10670, TREBR_RS06240, TREBR_RS03585, TREBR_RS13350, TREBR_RS00835, TREBR_RS00815, TREBR_RS09010, TREBR_RS06395, TREBR_RS06390, TREBR_RS06400